Histidine metabolism rn01100 Metabolic pathways rn01110 Biosynthesis of secondary metabolites rn01230 Biosynthesis of amino acids MODULE M00026 Histidine biosynthesis, PRPP => histidine in an organism or community that the file does not name
Subsystem of model_with_databases_subs (diCenzo-Lab/011_2023_Soybean_FBA), a genome-scale metabolic model of an organism or community that the file does not name. It holds 16 reactions and 40 genes.

1. Leave R ATPPHOSPHORIBOSYLTRANS-RXN p
   Leave_ATP + 6 Leave_PROTON + Leave_PRPP → Leave_PHOSPHORIBOSYL-ATP + Leave_PPI  (compartment p)
   Genes: Leave_GN7V-41204 or Leave_GN7V-47971 or Leave_GN7V-56717
   Rhea 18473; KEGG R01071

2. Leave R HISTPRATPHYD-RXN p
   Leave_PHOSPHORIBOSYL-ATP + Leave_WATER → Leave_PHOSPHORIBOSYL-AMP + Leave_PPI + 7 Leave_PROTON  (compartment p)
   Genes: Leave_GN7V-66652 or Leave_GN7V-54618
   Rhea 22828; KEGG R04035

3. Leave R HISTCYCLOHYD-RXN p
   Leave_PHOSPHORIBOSYL-AMP + Leave_WATER → Leave_PHOSPHORIBOSYL-FORMIMINO-AICAR-P  (compartment p)
   Genes: Leave_GN7V-66652 or Leave_GN7V-54618
   Rhea 20049; KEGG R04037

4. Leave R PRIBFAICARPISOM-RXN p
   Leave_PHOSPHORIBOSYL-FORMIMINO-AICAR-P ⇌ Leave_PHOSPHORIBULOSYL-FORMIMINO-AICAR-P  (compartment p)
   Genes: Leave_GN7V-46554 or Leave_GN7V-53813 or Leave_GN7V-63338
   Rhea 15469; KEGG R04640

5. Leave R GLUTAMIDOTRANS-RXN p
   Leave_GLN + Leave_PHOSPHORIBULOSYL-FORMIMINO-AICAR-P → Leave_AICAR + Leave_D-ERYTHRO-IMIDAZOLE-GLYCEROL-P + Leave_GLT + Leave_PROTON  (compartment p)
   Genes: Leave_GN7V-66383 or Leave_GN7V-51782 or Leave_GN7V-53206 or Leave_GN7V-55705 or Leave_GN7V-56518 or Leave_GN7V-58892
   Rhea 24793; KEGG R04558

6. Leave R IMIDPHOSDEHYD-RXN p
   Leave_D-ERYTHRO-IMIDAZOLE-GLYCEROL-P → Leave_IMIDAZOLE-ACETOL-P + Leave_WATER  (compartment p)
   Genes: Leave_GN7V-43656 or Leave_GN7V-46424 or Leave_GN7V-59941
   Rhea 11040; KEGG R03457

7. Leave R HISTAMINOTRANS-RXN p
   Leave_GLT + Leave_IMIDAZOLE-ACETOL-P → Leave_2-KETOGLUTARATE + Leave_L-HISTIDINOL-P  (compartment p)
   Genes: Leave_GN7V-50429
   Rhea 23744; KEGG R03243

8. Leave R HISTIDPHOS-RXN p
   Leave_L-HISTIDINOL-P + Leave_WATER → Leave_HISTIDINOL + Leave_Pi  (compartment p)
   Genes: Leave_GN7V-62723 or Leave_GN7V-41122
   Rhea 14465; KEGG R03013

9. Root R ATPPHOSPHORIBOSYLTRANS-RXN p
   Root_ATP + 6 Root_PROTON + Root_PRPP → Root_PHOSPHORIBOSYL-ATP + Root_PPI  (compartment p)
   Genes: Root_GN7V-41204 or Root_GN7V-47971 or Root_GN7V-56717
   Rhea 18473; KEGG R01071

10. Root R HISTPRATPHYD-RXN p
   Root_PHOSPHORIBOSYL-ATP + Root_WATER → Root_PHOSPHORIBOSYL-AMP + Root_PPI + 7 Root_PROTON  (compartment p)
   Genes: Root_GN7V-66652 or Root_GN7V-54618
   Rhea 22828; KEGG R04035

11. Root R HISTCYCLOHYD-RXN p
   Root_PHOSPHORIBOSYL-AMP + Root_WATER → Root_PHOSPHORIBOSYL-FORMIMINO-AICAR-P  (compartment p)
   Genes: Root_GN7V-66652 or Root_GN7V-54618
   Rhea 20049; KEGG R04037

12. Root R PRIBFAICARPISOM-RXN p
   Root_PHOSPHORIBOSYL-FORMIMINO-AICAR-P ⇌ Root_PHOSPHORIBULOSYL-FORMIMINO-AICAR-P  (compartment p)
   Genes: Root_GN7V-46554 or Root_GN7V-53813 or Root_GN7V-63338
   Rhea 15469; KEGG R04640

13. Root R GLUTAMIDOTRANS-RXN p
   Root_GLN + Root_PHOSPHORIBULOSYL-FORMIMINO-AICAR-P → Root_AICAR + Root_D-ERYTHRO-IMIDAZOLE-GLYCEROL-P + Root_GLT + Root_PROTON  (compartment p)
   Genes: Root_GN7V-66383 or Root_GN7V-51782 or Root_GN7V-53206 or Root_GN7V-55705 or Root_GN7V-56518 or Root_GN7V-58892
   Rhea 24793; KEGG R04558

14. Root R IMIDPHOSDEHYD-RXN p
   Root_D-ERYTHRO-IMIDAZOLE-GLYCEROL-P → Root_IMIDAZOLE-ACETOL-P + Root_WATER  (compartment p)
   Genes: Root_GN7V-43656 or Root_GN7V-46424 or Root_GN7V-59941
   Rhea 11040; KEGG R03457

15. Root R HISTAMINOTRANS-RXN p
   Root_GLT + Root_IMIDAZOLE-ACETOL-P → Root_2-KETOGLUTARATE + Root_L-HISTIDINOL-P  (compartment p)
   Genes: Root_GN7V-50429
   Rhea 23744; KEGG R03243

16. Root R HISTIDPHOS-RXN p
   Root_L-HISTIDINOL-P + Root_WATER → Root_HISTIDINOL + Root_Pi  (compartment p)
   Genes: Root_GN7V-62723 or Root_GN7V-41122
   Rhea 14465; KEGG R03013

Genes: Leave_GN7V-41204, Leave_GN7V-47971, Leave_GN7V-56717, Leave_GN7V-66383, Leave_GN7V-51782, Leave_GN7V-53206, Leave_GN7V-55705, Leave_GN7V-56518, Leave_GN7V-58892, Leave_GN7V-50429, Leave_GN7V-66652, Leave_GN7V-54618, Leave_GN7V-62723, Leave_GN7V-41122, Leave_GN7V-43656, Leave_GN7V-46424, Leave_GN7V-59941, Leave_GN7V-46554, Leave_GN7V-53813, Leave_GN7V-63338, Root_GN7V-41204, Root_GN7V-47971, Root_GN7V-56717, Root_GN7V-66383, Root_GN7V-51782, Root_GN7V-53206, Root_GN7V-55705, Root_GN7V-56518, Root_GN7V-58892, Root_GN7V-50429, Root_GN7V-66652, Root_GN7V-54618, Root_GN7V-62723, Root_GN7V-41122, Root_GN7V-43656, Root_GN7V-46424, Root_GN7V-59941, Root_GN7V-46554, Root_GN7V-53813, Root_GN7V-63338